Alanine, aspartate and glutamate metabolism in Gardnerella vaginalis
Subsystem of 2702.327 (emmamglass/bacterialvaginosis_interactions), a genome-scale metabolic model of Gardnerella vaginalis. It holds 9 reactions and 13 genes.
The model file names no subsystems; reactions are grouped by the subsystem or pathway that their identifiers have in BiGG, VMH, KEGG or MetaCyc, so a group may be only a fragment of its pathway.
The model names genes by KEGG entries, such as gvg:HMPREF0421_20588. These are probably homologs, not this organism's own genes.

reaction | equation | compartment | EC | gene rule | PMID
ARGSS | Citrulline + ATP + L-Aspartate -> PPi + AMP + 2 H+ + L-Argininosuccinate | cytosol | 6.3.4.5 | gvg:HMPREF0421_20588 | -
2-(Nomega-L-arginino)succinate arginine-lyase (fumarate-forming) | L-Argininosuccinate <-> L-Arginine + Fumarate | cytosol | 4.3.2.1 | gvg:HMPREF0421_20589 | -
GLUN | H2O + L-Glutamine -> NH3 + L-Glutamate | cytosol | 3.5.1.2, 3.5.1.38, 6.3.5.4 | gvh:HMPREF9231_0807 or gvh:HMPREF9231_0806 or haxi:HAALTHF_04080n | -
ALT | L-Alanine + 2-Oxoglutarate <-> Pyruvate + L-Glutamate | cytosol | 2.6.1.2 | gvh:HMPREF9231_0773 or gvh:HMPREF9231_0108 | -
Glutamate-Ammonia Ligase | ATP + NH3 + L-Glutamate -> ADP + Phosphate + L-Glutamine + H+ | cytosol | 6.3.1.2 | gvg:HMPREF0421_20432 or gvg:HMPREF0421_20521 | -
GOGAT | NADP + 2 L-Glutamate <-> NADPH + 2-Oxoglutarate + L-Glutamine + H+ | cytosol | 1.4.1.13 | dms:E8L03_11935 or pho:PH0876 | -
Glutamate Dehydrogenase 2 | H2O + NADP + L-Glutamate <-> NADPH + NH3 + 2-Oxoglutarate + H+ | cytosol | 1.4.1.3, 1.4.1.4 | dms:E8L03_11935 or pho:PH0876 | -
2-oxoglutarate-glutamate aminotransferase | 2-Oxoglutarate + L-Aspartate <-> Oxaloacetate + L-Glutamate | cytosol | 2.6.1.1 | gvh:HMPREF9231_1230 | -
Glucosamine--Fructose-6-Phosphate Aminotransferase (Isomerizing) | L-Glutamine + D-fructose-6-phosphate <-> L-Glutamate + D-Glucosamine phosphate | cytosol | 2.6.1.16 | gvg:HMPREF0421_20924 | -

Genes: gvh:HMPREF9231_0807, gvh:HMPREF9231_0806, haxi:HAALTHF_04080n, gvh:HMPREF9231_0773, gvh:HMPREF9231_0108, gvg:HMPREF0421_20432, gvg:HMPREF0421_20521, dms:E8L03_11935, pho:PH0876, gvg:HMPREF0421_20589, gvg:HMPREF0421_20924, gvh:HMPREF9231_1230, gvg:HMPREF0421_20588